# Cardiolipin Biosynthesis CL(8:0/13:0/i-13:0/14:0) (SMP0228732)

Organism: Homo sapiens
Category: Metabolite Pathway / Metabolic

## Summary
Cardiolipin (CL) is an important component of the inner mitochondrial membrane where it constitutes about 20% of the total lipid composition. It is essential for the optimal function of numerous enzymes that are involved in mitochondrial energy metabolism (Wikipedia). Cardiolipin biosynthesis occurs mainly in the mitochondria, but there also exists an alternative synthesis route for CDP-diacylglycerol that takes place in the endoplasmic reticulum. This second route may supplement this pathway. All membrane-localized enzymes are coloured dark green in the image. First, dihydroxyacetone phosphate (or glycerone phosphate) from glycolysis is used by the cytosolic enzyme glycerol-3-phosphate dehydrogenase [NAD(+)] to synthesize sn-glycerol 3-phosphate. Second, the mitochondrial outer membrane enzyme glycerol-3-phosphate acyltransferase esterifies an acyl-group to the sn-1 position of sn-glycerol 3-phosphate to form 1-acyl-sn-glycerol 3-phosphate (lysophosphatidic acid or LPA). Third, the enzyme 1-acyl-sn-glycerol-3-phosphate acyltransferase converts LPA into phosphatidic acid (PA or 1,2-diacyl-sn-glycerol 3-phosphate) by esterifying an acyl-group to the sn-2 position of the glycerol backbone. PA is then transferred to the inner mitochondrial membrane to continue cardiolipin synthesis. Fourth, magnesium-dependent phosphatidate cytidylyltransferase catalyzes the conversion of PA into CDP-diacylglycerol. Fifth, CDP-diacylglycerol--glycerol-3-phosphate 3-phosphatidyltransferase synthesizes phosphatidylglycerophosphate (PGP). Sixth, phosphatidylglycerophosphatase and protein-tyrosine phosphatase dephosphorylates PGP to form phosphatidylglycerol (PG). Last, cardiolipin synthase catalyzes the synthesis of cardiolipin by transferring a phosphatidyl group from a second CDP-diacylglycerol to PG. It requires a divalent metal cation cofactor.

## Proteins
Glycerol-3-phosphate dehydrogenase [NAD(+)], cytoplasmic (GPD1, P21695); 1-Acyl-sn-glycerol-3-phosphate acyltransferase epsilon (AGPAT5, Q9NUQ2); Phosphatidate cytidylyltransferase 2 (CDS2, O95674); CDP-diacylglycerol--glycerol-3-phosphate 3-phosphatidyltransferase, mitochondrial (PGS1, Q32NB8); Phosphatidylglycerophosphatase and protein-tyrosine phosphatase 1 (PTPMT1, Q8WUK0); Cardiolipin synthase (CRLS1, Q9UJA2); Glycerol-3-phosphate acyltransferase

## Genes in the diagram
GPAM

## Metabolites
Coenzyme A; Cytidine monophosphate; Cytidine triphosphate; Dihydroxyacetone phosphate; Glycerol 3-phosphate; Hydrogen Ion; LysoPA(8:0/0:0); NAD; NADH; Octanoyl-CoA; PA(8:0/13:0); PG(16:0/16:0); Phosphate; Pyrophosphate; Tridecanoyl-CoA; Water

## Reactions among these elements
1. Dihydroxyacetone phosphate + NADH => Glycerol 3-phosphate + NAD; catalysed by Glycerol-3-phosphate dehydrogenase [NAD(+)], cytoplasmic (GPD1)
2. Octanoyl-CoA + Glycerol 3-phosphate => Coenzyme A + LysoPA(8:0/0:0); catalysed by Glycerol-3-phosphate acyltransferase (GPAM)
3. LysoPA(8:0/0:0) + Tridecanoyl-CoA => Coenzyme A + PA(8:0/13:0); catalysed by 1-Acyl-sn-glycerol-3-phosphate acyltransferase epsilon

## References
PMID 16678169, PMID 21173190, PMID 22409430, PMID 18238778, PMID 24549054, PMID 7772607, PMID 14702039, PMID 17974005